A KEGG organism pathway
Organism: Burkholderia mallei 2002734299 (Prokaryotes > Bacteria > Betaproteobacteria > Burkholderia)
Projected from a reference pathway through KEGG orthologs, so not all of it need apply to this organism.

Reactions:
* UDP-N-acetyl-alpha-D-glucosamine => UDP-N-acetyl-3-(1-carboxyvinyl)-D-glucosamine. Phosphoenolpyruvate + UDP-N-acetyl-alpha-D-glucosamine <=> UDP-N-acetyl-3-(1-carboxyvinyl)-D-glucosamine + Orthophosphate (R00660, EC 2.5.1.7). Catalysed by UDP-N-acetylglucosamine 1-carboxyvinyltransferase: murA (BM45_19), BM45_3365.
* UDP-N-acetyl-3-(1-carboxyvinyl)-D-glucosamine => UDP-N-acetylmuramate. UDP-N-acetylmuramate + NAD+ <=> UDP-N-acetyl-3-(1-carboxyvinyl)-D-glucosamine + NADH + H+ (R03191, EC 1.3.1.98). Catalysed by UDP-N-acetylmuramate dehydrogenase: murB (BM45_691).
* UDP-N-acetylmuramate => UDP-N-acetylmuramoyl-L-alanine. ATP + UDP-N-acetylmuramate + L-Alanine <=> ADP + Orthophosphate + UDP-N-acetylmuramoyl-L-alanine (R03193, EC 6.3.2.8). Catalysed by UDP-N-acetylmuramate--alanine ligase: murC (BM45_2712).
* UDP-N-acetylmuramoyl-L-alanine => UDP-N-acetylmuramoyl-L-alanyl-D-glutamate. ATP + UDP-N-acetylmuramoyl-L-alanine + D-Glutamate <=> ADP + Orthophosphate + UDP-N-acetylmuramoyl-L-alanyl-D-glutamate (R02783, EC 6.3.2.9). Catalysed by UDP-N-acetylmuramoylalanine--D-glutamate ligase: murD (BM45_2715).
* UDP-N-acetylmuramoyl-L-alanyl-gamma-D-glutamyl-L-lysine + D-Alanyl-D-alanine => UDPMurNAc(oyl-L-Ala-D-gamma-Glu-L-Lys-D-Ala-D-Ala). ATP + UDP-N-acetylmuramoyl-L-alanyl-gamma-D-glutamyl-L-lysine + D-Alanyl-D-alanine <=> ADP + Orthophosphate + UDPMurNAc(oyl-L-Ala-D-gamma-Glu-L-Lys-D-Ala-D-Ala) (R04573, EC 6.3.2.10). Catalysed by UDP-N-acetylmuramoyl-tripeptide--D-alanyl-D-alanine ligase: murF (BM45_2717).
* UDPMurNAc(oyl-L-Ala-D-gamma-Glu-L-Lys-D-Ala-D-Ala) + di-trans,poly-cis-Undecaprenyl phosphate => MurAc(oyl-L-Ala-D-gamma-Glu-L-Lys-D-Ala-D-Ala)-diphospho-undecaprenol. UDPMurNAc(oyl-L-Ala-D-gamma-Glu-L-Lys-D-Ala-D-Ala) + di-trans,poly-cis-Undecaprenyl phosphate <=> UMP + MurAc(oyl-L-Ala-D-gamma-Glu-L-Lys-D-Ala-D-Ala)-diphospho-undecaprenol (R05629, EC 2.7.8.13). Catalysed by phospho-N-acetylmuramoyl-pentapeptide-transferase: mraY (BM45_2716).
* MurAc(oyl-L-Ala-D-gamma-Glu-L-Lys-D-Ala-D-Ala)-diphospho-undecaprenol => Undecaprenyl-diphospho-N-acetylmuramoyl-(N-acetylglucosamine)-L-alanyl-gamma-D-glutamyl-L-lysyl-D-alanyl-D-alanine. MurAc(oyl-L-Ala-D-gamma-Glu-L-Lys-D-Ala-D-Ala)-diphospho-undecaprenol + UDP-N-acetyl-alpha-D-glucosamine <=> Undecaprenyl-diphospho-N-acetylmuramoyl-(N-acetylglucosamine)-L-alanyl-gamma-D-glutamyl-L-lysyl-D-alanyl-D-alanine + UDP (R05662, EC 2.4.1.227). Catalysed by UDP-N-acetylglucosamine--N-acetylmuramyl-(pentapeptide) pyrophosphoryl-undecaprenol N-acetylglucosamine transferase: murG (BM45_2713).
* UDP-N-acetylmuramoyl-L-alanyl-D-glutamate => UDP-N-acetylmuramoyl-L-alanyl-gamma-D-glutamyl-meso-2,6-diaminopimelate. ATP + UDP-N-acetylmuramoyl-L-alanyl-D-glutamate + meso-2,6-Diaminoheptanedioate <=> ADP + Orthophosphate + UDP-N-acetylmuramoyl-L-alanyl-gamma-D-glutamyl-meso-2,6-diaminopimelate (R02788, EC 6.3.2.13). Catalysed by UDP-N-acetylmuramoyl-L-alanyl-D-glutamate--2,6-diaminopimelate ligase: murE (BM45_2718).
* UDP-N-acetylmuramoyl-L-alanyl-gamma-D-glutamyl-meso-2,6-diaminopimelate + D-Alanyl-D-alanine => UDP-N-acetylmuramoyl-L-alanyl-D-glutamyl-6-carboxy-L-lysyl-D-alanyl-D-alanine. ATP + UDP-N-acetylmuramoyl-L-alanyl-gamma-D-glutamyl-meso-2,6-diaminopimelate + D-Alanyl-D-alanine <=> ADP + Orthophosphate + UDP-N-acetylmuramoyl-L-alanyl-D-glutamyl-6-carboxy-L-lysyl-D-alanyl-D-alanine (R04617, EC 6.3.2.10). Catalysed by UDP-N-acetylmuramoyl-tripeptide--D-alanyl-D-alanine ligase: murF.
* UDP-N-acetylmuramoyl-L-alanyl-D-glutamyl-6-carboxy-L-lysyl-D-alanyl-D-alanine + di-trans,poly-cis-Undecaprenyl phosphate => Undecaprenyl-diphospho-N-acetylmuramoyl-L-alanyl-D-glutamyl-meso-2,6-diaminopimeloyl-D-alanyl-D-alanine. UDP-N-acetylmuramoyl-L-alanyl-D-glutamyl-6-carboxy-L-lysyl-D-alanyl-D-alanine + di-trans,poly-cis-Undecaprenyl phosphate <=> UMP + Undecaprenyl-diphospho-N-acetylmuramoyl-L-alanyl-D-glutamyl-meso-2,6-diaminopimeloyl-D-alanyl-D-alanine (R05630, EC 2.7.8.13). Catalysed by phospho-N-acetylmuramoyl-pentapeptide-transferase: mraY.
* Undecaprenyl-diphospho-N-acetylmuramoyl-L-alanyl-D-glutamyl-meso-2,6-diaminopimeloyl-D-alanyl-D-alanine => Undecaprenyl-diphospho-N-acetylmuramoyl-(N-acetylglucosamine)-L-alanyl-D-glutamyl-meso-2,6-diaminopimeloyl-D-alanyl-D-alanine. Undecaprenyl-diphospho-N-acetylmuramoyl-L-alanyl-D-glutamyl-meso-2,6-diaminopimeloyl-D-alanyl-D-alanine + UDP-N-acetyl-alpha-D-glucosamine <=> Undecaprenyl-diphospho-N-acetylmuramoyl-(N-acetylglucosamine)-L-alanyl-D-glutamyl-meso-2,6-diaminopimeloyl-D-alanyl-D-alanine + UDP (R05032, EC 2.4.1.227). Catalysed by UDP-N-acetylglucosamine--N-acetylmuramyl-(pentapeptide) pyrophosphoryl-undecaprenol N-acetylglucosamine transferase: murG.
* UDP-N-acetyl-3-(1-carboxyvinyl)-D-glucosamine => UDP-N-acetylmuramate. UDP-N-acetylmuramate + NADP+ <=> UDP-N-acetyl-3-(1-carboxyvinyl)-D-glucosamine + NADPH + H+ (R03192, EC 1.3.1.98). Catalysed by UDP-N-acetylmuramate dehydrogenase: murB.
* D-Alanine <=> D-Alanyl-D-alanine. ATP + 2 D-Alanine <=> ADP + Orthophosphate + D-Alanyl-D-alanine (R01150, EC 6.3.2.4). Catalysed by D-alanine-D-alanine ligase: BM45_2711.
* trans,trans-Farnesyl diphosphate => di-trans,poly-cis-Undecaprenyl diphosphate. trans,trans-Farnesyl diphosphate + 8 Isopentenyl diphosphate <=> di-trans,poly-cis-Undecaprenyl diphosphate + 8 Diphosphate (R06447, EC 2.5.1.31). Catalysed by undecaprenyl diphosphate synthase: uppS (BM45_1364).
* di-trans,poly-cis-Undecaprenyl diphosphate => di-trans,poly-cis-Undecaprenyl phosphate. di-trans,poly-cis-Undecaprenyl diphosphate + H2O <=> di-trans,poly-cis-Undecaprenyl phosphate + Orthophosphate (R05627, EC 3.6.1.27). Catalysed by undecaprenyl-diphosphatase: uppP (BM45_752); undecaprenyl-diphosphatase: BM45_4417.

Other genes on the map:
* BM45_1414: penicillin-binding, 1A family protein [K05366; EC 2.4.99.28, 3.4.16.4]
* mtgA (BM45_2654): monofunctional biosynthetic peptidoglycan transglycosylase [K03814; EC 2.4.99.28]
* ftsW (BM45_2714): cell division protein FtsW [K03588; EC 2.4.99.28]
* BM45_2719: penicillin binding transpeptidase domain protein [K03587; EC 3.4.16.4]
* BM45_2750: D-alanyl-D-alanine carboxypeptidase family protein [K07258; EC 3.4.16.4]
* BM45_3109: penicillin-binding, 1A family protein [K05366; EC 2.4.99.28, 3.4.16.4]
* BM45_3459: penicillin binding transpeptidase domain protein [K03587; EC 3.4.16.4]
* BM45_3480: D-alanyl-D-alanine carboxypeptidase family protein [K07258; EC 3.4.16.4]
* BM45_3481: penicillin binding transpeptidase domain protein [K03587; EC 3.4.16.4]
* BM45_4489: penicillin binding transpeptidase domain protein [K05366; EC 2.4.99.28, 3.4.16.4]
* BM45_4685: penicillin-binding, 1A family protein [K05366; EC 2.4.99.28, 3.4.16.4]
* mrdB (BM45_485): rod shape-determining protein RodA [K05837; EC 2.4.99.28]
* mrdA (BM45_486): penicillin-binding protein 2 [K05515; EC 3.4.16.4]
* pbpC (BM45_4985): penicillin-binding protein 1C [K05367; EC 2.4.99.28]
* dacB (BM45_622): D-alanyl-D-alanine carboxypeptidase/D-alanyl-D-alanine-endopeptidase [K07259; EC 3.4.16.4, 3.4.21.-]

Compounds on the reference map, across all species:
UDP-N-acetyl-alpha-D-glucosamine; D-Alanine; trans,trans-Farnesyl diphosphate; UDP-N-acetylmuramoyl-L-alanyl-D-glutamate; D-Alanyl-D-alanine; UDP-N-acetylmuramate; UDP-N-acetylmuramoyl-L-alanine; di-trans,poly-cis-Undecaprenyl diphosphate; UDP-N-acetyl-3-(1-carboxyvinyl)-D-glucosamine; UDPMurNAc(oyl-L-Ala-D-gamma-Glu-L-Lys-D-Ala-D-Ala); MurAc(oyl-L-Ala-D-gamma-Glu-L-Lys-D-Ala-D-Ala)-diphospho-undecaprenol; UDP-N-acetylmuramoyl-L-alanyl-gamma-D-glutamyl-meso-2,6-diaminopimelate; UDP-N-acetylmuramoyl-L-alanyl-D-glutamyl-6-carboxy-L-lysyl-D-alanyl-D-alanine; UDP-N-acetylmuramoyl-L-alanyl-gamma-D-glutamyl-L-lysine; Undecaprenyl-diphospho-N-acetylmuramoyl-(N-acetylglucosamine)-L-alanyl-gamma-D-glutamyl-L-lysyl-D-alanyl-D-alanine; Undecaprenyl-diphospho-N-acetylmuramoyl-(N-acetylglucosamine)-L-alanyl-D-isoglutaminyl-L-lysyl-D-alanyl-D-alanine; Undecaprenyl-diphospho-N-acetylmuramoyl-(N-acetylglucosamine)-L-alanyl-D-isoglutaminyl-L-lysyl-(glycyl)5-D-alanyl-D-alanine; Crosslinked peptidoglycan; Undecaprenyl-diphospho-N-acetylmuramoyl-L-alanyl-D-glutamyl-meso-2,6-diaminopimeloyl-D-alanyl-D-alanine; Undecaprenyl-diphospho-N-acetylmuramoyl-(N-acetylglucosamine)-L-alanyl-D-glutamyl-meso-2,6-diaminopimeloyl-D-alanyl-D-alanine; Undecaprenyl-diphospho-N-acetylmuramoyl-(N-acetylglucosamine)-L-alanyl-D-isoglutaminyl-L-lysyl-(glycyl)-D-alanyl-D-alanine; Undecaprenyl-diphospho-N-acetylmuramoyl-(N-acetylglucosamine)-L-alanyl-D-isoglutaminyl-L-lysyl-(glycyl)3-D-alanyl-D-alanine; Undecaprenyl-diphospho-N-acetylmuramoyl-(N-acetylglucosamine)-L-alanyl-gamma-D-glutamyl-L-lysyl-(L-alanyl-L-alanyl)-D-alanyl-D-alanine; Undecaprenyl-diphospho-N-acetylmuramoyl-(N-acetylglucosamine)-L-alanyl-gamma-D-glutamyl-L-lysyl-(L-alanyl)-D-alanyl-D-alanine; di-trans,poly-cis-Undecaprenyl phosphate; di-trans,poly-cis-Undecaprenol; UDP-N-acetyl-alpha-D-muramoyl-L-alanyl-L-glutamate

Name of this pathway: Peptidoglycan biosynthesis - Burkholderia mallei 2002734299
KEGG pathway bmab00550
Class: Metabolism > Glycan biosynthesis and metabolism

Peptidoglycan is a macromolecule made of long aminosugar strands cross-linked by short peptides. It forms the cell wall in bacteria surrounding the cytoplasmic membrane. The glycan strands are typically comprised of repeating N-acetylglucosamine (GlcNAc) and N-acetylmuramic acid (MurNAc) disaccharides. Each MurNAc is linked to a peptide of three to five amino acid residues. Disaccharide subunits are first assembled on the cytoplasmic side of the bacterial membrane on a polyisoprenoid anchor (lipid I and II). Polymerization of disaccharide subunits by transglycosylases and cross-linking of glycan strands by transpeptidases occur on the other side of the membrane. Bacterial cell wall biosynthesis inhibitors form a major class of antibiotics.

Related pathways:
* D-Amino acid metabolism; Amino sugar and nucleotide sugar metabolism; Terpenoid backbone biosynthesis
